ModelinRefCondition_fadh2_c (bgoli/cbmpy-dev): Alanine and Aspartate Metabolism
Organism: an organism or community that the file does not name
6 reactions.
The model file names no subsystems; reactions are grouped by the subsystem or pathway that their identifiers have in BiGG, VMH, KEGG or MetaCyc, so a group may be only a fragment of its pathway.

- L-Alanine ⇌ D-Alanine in the cytosol. alanine racemase (EC 5.1.1.1), no gene assigned.
- H+ + NADPH + 4-Phospho-L-aspartate → NADP+ + Phosphate + L-Aspartate 4-semialdehyde in the cytosol. aspartate-semialdehyde dehydrogenase, irreversible, no gene assigned.
- H2O + L-Asparagine → L-Aspartate + Ammonium in the cytosol. L-asparaginase (EC 3.5.1.1, 3.5.1.38, 3.5.5.4), no gene assigned.
- 2-Oxoglutarate + L-Aspartate ⇌ L-Glutamate + Oxaloacetate in the cytosol. aspartate transaminase (EC 2.6.1.1), no gene assigned.
- L-Aspartate + H2O + O2 → Ammonium + Oxaloacetate + Hydrogen peroxide in the cytosol. L-aspartate oxidase (EC 1.4.3.16, 1.4.3.2), no gene assigned.
- ATP + H2O + L-Glutamine + L-Aspartate → H+ + Diphosphate + L-Glutamate + AMP + L-Asparagine in the cytosol. asparagine synthase (glutamine-hydrolysing) (EC 6.3.5.4), no gene assigned.